One subsystem of AGORA2 Escherichia coli BCE034 MS 14, a genome-scale metabolic model of Escherichia coli BCE034 MS 14, version 2.01: 17 reactions and 20 genes.

reaction | equation | compartment | EC | gene rule | PMID
ATP:2-deoxy-5-hydroxymethylcytidine-5-diphosphate phosphotransferase | 2-Deoxy-5-hydroxymethylcytidine-5-diphosphate + ATP <-> 2-Deoxy-5-hydroxymethylcytidine-5-triphosphate + ADP | cytosol | - | WP_001696558.1 | -
ATP:5-hydroxymethyldeoxycytidylate phosphotransferase | 2-Deoxy-5-hydroxymethylcytidine-5-diphosphate + ADP <-> 2-Deoxy-5-hydroxymethylcytidine 5-phosphate + ATP | cytosol | - | WP_001695434.1 | -
Cytosine Deaminase | cytosine + H2O + H+ -> Ammonium + uracil | cytosol | 3.5.4.1 | ECBCE034MS14_RS22070 or WP_001460519.1 | -
Pyrimidine-Nucleoside Phosphorylase (Uracil) | phosphate + Uridine <-> alpha-D-Ribose 1-phosphate + uracil | cytosol | 2.4.2.2, 2.4.2.3 | ECBCE034MS14_RS03135 or WP_001697251.1 | -
dCTP aminohydrolase (dUMP-forming) | dCTP + 2 H2O -> dUMP + Ammonium + Diphosphate | cytosol | - | WP_000553555.1 or ECBCE034MS14_RS12340 | -
5-Nucleotidase (dUMP) | dUMP + H2O -> Deoxyuridine + phosphate | cytosol | 3.1.3.5, 3.1.3.89 | ECBCE034MS14_RS21300 or ECBCE034MS14_RS08935 | -
Dihydropyrimidinase (5, 6-Dihydrouracil) | 5,6-dihydrouracil + H2O -> N-carbamoyl-beta-alaninate + H+ | cytosol | 3.5.2.2 | WP_001581714.1 or ECBCE034MS14_RS01445 | -
Dihydropyrimidinase (Dihydrothymine) | 5,6-dihydrothymine + H2O -> 3-Ureidoisobutyrate + H+ | cytosol | 3.5.2.2 | WP_001581714.1 or ECBCE034MS14_RS01445 | -
DUTP Diphosphatase | dUTP + H2O -> dUMP + H+ + Diphosphate | cytosol | 3.6.1.-, 3.6.1.23, 3.6.1.9 | (ECBCE034MS14_RS04265 or WP_000976070.1) or (WP_001305111.1 or ECBCE034MS14_RS07020 or WP_000892317.1) | -
5-Methylcytosine aminohydrolase | 5-Methylcytosine + H2O + H+ -> Ammonium + Thymine | cytosol | 3.5.4.1 | WP_001460519.1 or ECBCE034MS14_RS22070 | -
Thymidine Phosphorylase | phosphate + Thymidine <-> 2-Deoxy-D-ribose 1-phosphate + Thymine | cytosol | 2.4.2.2, 2.4.2.4 | WP_000477808.1 or ECBCE034MS14_RS00125 | -
5-Nucleotidase (UMP) | H2O + UMP -> phosphate + Uridine | cytosol | 3.1.3.5 | ECBCE034MS14_RS21300 | -
5-Nucleotidase (dCMP) | dCMP + H2O -> Deoxycytidine + phosphate | cytosol | 3.1.3.5, 3.1.3.89 | ECBCE034MS14_RS21300 | -
Deoxycytidine Deaminase | Deoxycytidine + H2O + H+ -> Deoxyuridine + Ammonium | cytosol | 3.5.4.5 | (WP_000553555.1 or ECBCE034MS14_RS12340) or ECBCE034MS14_RS21080 | -
5-Nucleotidase (CMP) | CMP + H2O -> Cytidine + phosphate | cytosol | 3.1.3.5, 3.1.3.91 | ECBCE034MS14_RS21300 | -
Cytidine Deaminase | Cytidine + H2O + H+ -> Ammonium + Uridine | cytosol | 3.5.4.5 | (WP_000553555.1 or ECBCE034MS14_RS12340) or ECBCE034MS14_RS21080 | -
5-Nucleotidase (dTMP) | dTMP + H2O -> phosphate + Thymidine | cytosol | 3.1.3.35, 3.1.3.5, 3.1.3.89 | ECBCE034MS14_RS21300 | -

Genes: WP_001696558.1, WP_001695434.1, ECBCE034MS14_RS22070, WP_001460519.1, WP_000553555.1, ECBCE034MS14_RS12340, ECBCE034MS14_RS21080, WP_001581714.1, ECBCE034MS14_RS01445, ECBCE034MS14_RS04265, WP_000976070.1, WP_001305111.1, ECBCE034MS14_RS07020, WP_000892317.1, ECBCE034MS14_RS21300, ECBCE034MS14_RS08935, ECBCE034MS14_RS03135, WP_001697251.1, WP_000477808.1, ECBCE034MS14_RS00125

Subsystem: Pyrimidine catabolism